One subsystem of Path2Models BMID000000141251, a genome-scale metabolic model of Acetobacter pasteurianus IFO 3283-03: 1 reaction and 5 genes.
The model assigns no subsystems; reactions are grouped by the KEGG pathway of their KEGG reaction, so a group may be only a fragment of its pathway. Arrows are two-way because the pipeline did not curate directions.

reaction | equation | compartment | EC | gene rule | PMID
Acetyl-CoA:carbon-dioxide ligase (ADP-forming) | H(+) + malonyl-CoA(5-) + ADP + phosphate <=> acetyl-CoA(4-) + ATP + bicarbonate | intracellular | 6.4.1.2 | APA03_07900 or APA03_20730 or APA03_25200 or APA03_25210 or APA03_26080 | -

Genes: APA03_07900, APA03_20730, APA03_25200, APA03_25210, APA03_26080

Subsystem: Aflatoxin biosynthesis